Arginine and proline metabolism in Petrotoga mobilis SJ95
Subsystem of KBase model GCF_000018605.1, a genome-scale metabolic model of Petrotoga mobilis SJ95. It holds 16 reactions and 15 genes.
The model file names no subsystems; reactions are grouped by the subsystem or pathway that their identifiers have in BiGG, VMH, KEGG or MetaCyc, so a group may be only a fragment of its pathway.

1. L-Arginine iminohydrolase, EC 3.5.3.6
   H2O + L-Arginine ⇌ NH3 + Citrulline  (cytosol)
   Genes: PMOB_RS04670
   KEGG R00552

2. N2-Acetyl-L-ornithine:2-oxoglutarate aminotransferase, EC 2.6.1.11
   2-Oxoglutarate + N-Acetylornithine ⇌ L-Glutamate + 2-Acetamido-5-oxopentanoate  (cytosol)
   Genes: PMOB_RS06260 and PMOB_RS08730
   KEGG R02283

3. ATP:L-glutamate 5-phosphotransferase, EC 2.7.2.11
   ATP + L-Glutamate ⇌ ADP + L-Glutamyl 5-phosphate  (cytosol)
   Genes: PMOB_RS10335
   KEGG R00239

4. L-glutamate-5-semialdehyde:NADP+ 5-oxidoreductase (phosphorylating), EC 1.2.1.41
   NADPH + H+ + L-Glutamyl 5-phosphate → NADP + Phosphate + L-Glutamate5-semialdehyde  (cytosol)
   Genes: PMOB_RS01120
   KEGG R03313

5. L-glutamate 5-semialdehyde dehydratase (spontaneous)
   L-Glutamate5-semialdehyde → H2O + H+ + 1-Pyrroline-5-carboxylate  (cytosol)
   KEGG R03314

6. L-Proline:NADP+ 5-oxidoreductase, EC 1.5.1.2
   NADP + L-Proline ⇌ NADPH + 2 H+ + 1-Pyrroline-5-carboxylate  (cytosol)
   Genes: PMOB_RS01125
   KEGG R01251

7. L-Proline:NAD+ 5-oxidoreductase, EC 1.5.1.2
   NAD + L-Proline ⇌ NADH + 2 H+ + 1-Pyrroline-5-carboxylate  (cytosol)
   Genes: PMOB_RS01125
   KEGG R01248

8. L-Glutamate 5-semialdehyde:NAD+ oxidoreductase, EC 1.2.1.88, 1.5.1.12
   H2O + NAD + L-Glutamate5-semialdehyde → NADH + L-Glutamate + 2 H+  (cytosol)
   Genes: PMOB_RS01410
   KEGG R00245

9. Acetyl-CoA:L-glutamate N-acetyltransferase, EC 2.3.1.1
   Acetyl-CoA + L-Glutamate → CoA + H+ + N-Acetyl-L-glutamate  (cytosol)
   Genes: PMOB_RS08720
   KEGG R00259

10. N2-Acetyl-L-ornithine:L-glutamate N-acetyltransferase, EC 2.3.1.35
   L-Glutamate + N-Acetylornithine ⇌ Ornithine + N-Acetyl-L-glutamate  (cytosol)
   Genes: PMOB_RS08720
   KEGG R02282

11. N2-Acetyl-L-ornithine amidohydrolase, EC 3.5.1.14, 3.5.1.16
   H2O + N-Acetylornithine ⇌ Acetate + Ornithine  (cytosol)
   Genes: PMOB_RS08895
   KEGG R00669

12. Carbamoyl-phosphate:L-ornithine carbamoyltransferase, EC 2.1.3.3
   Ornithine + Carbamoylphosphate → Phosphate + H+ + Citrulline  (cytosol)
   Genes: PMOB_RS00340 and PMOB_RS08905
   KEGG R01398

13. L-ornithine carboxy-lyase (putrescine-forming), EC 4.1.1.17
   Ornithine + H+ → CO2 + Putrescine  (cytosol)
   KEGG R00670

14. ATP:N-acetyl-L-glutamate 5-phosphotransferase, EC 2.7.2.8
   ATP + N-Acetyl-L-glutamate ⇌ ADP + n-acetylglutamyl-phosphate  (cytosol)
   Genes: PMOB_RS08725
   KEGG R02649

15. N-acetyl-L-glutamate-5-semialdehyde:NADP+ 5-oxidoreductase (phosphrylating), EC 1.2.1.38
   NADPH + H+ + n-acetylglutamyl-phosphate → NADP + Phosphate + 2-Acetamido-5-oxopentanoate  (cytosol)
   Genes: PMOB_RS08750
   KEGG R03443

16. 4-Guanidinobutanamide amidohydrolase, EC 3.5.1.4
   H2O + 4-Guanidinobutanamide → NH3 + 4-Guanidinobutanoate  (cytosol)
   Genes: PMOB_RS08460 and PMOB_RS07645
   KEGG R03180

Genes: PMOB_RS10335, PMOB_RS08720, PMOB_RS04670, PMOB_RS06260, PMOB_RS08730, PMOB_RS08460, PMOB_RS07645, PMOB_RS08725, PMOB_RS01125, PMOB_RS08895, PMOB_RS01120, PMOB_RS08750, PMOB_RS01410, PMOB_RS00340, PMOB_RS08905